Path2Models BMID000000141425: Cysteine and methionine metabolism
Organism: Thermosediminibacter oceani (strain ATCC BAA-1034 / DSM 16646 / JW/IW-1228P)
38 reactions and 45 genes.
The model assigns no subsystems; reactions are grouped by the KEGG pathway of their KEGG reaction, so a group may be only a fragment of its pathway. Arrows are two-way because the pipeline did not curate directions.

1. ATP:L-aspartate 4-phosphotransferase (MNXR861_i), EC 2.7.2.4
   ATP + L-aspartate(1-) <-> 4-phosphonato-L-aspartic acid(2-) + ADP  (intracellular)
   Genes: Toce_0625 or MetaCyc_GHIS_633_MONOMER

2. L-Aspartate-4-semialdehyde:NADP+ oxidoreductase (phosphorylating) (MNXR832_i), EC 1.2.1.11
   H(+) + 4-phosphonato-L-aspartic acid(2-) + NADPH <-> L-aspartate 4-semialdehyde + NADP(+) + phosphate  (intracellular)
   Genes: Toce_0624 or MetaCyc_GHIS_632_MONOMER

3. L-homoserine:NADP+ oxidoreductase (MNXR3045_i), EC 1.1.1.3
   H(+) + L-aspartate 4-semialdehyde + NADPH <-> L-homoserine zwitterion + NADP(+)  (intracellular)
   Genes: MetaCyc_GHIS_633_MONOMER

4. Acetyl-CoA:L-homoserine O-acetyltransferase (MNXR3046_i), EC 2.3.1.31
   CoA + O-acetyl-L-homoserine zwitterion <-> acetyl-CoA(4-) + L-homoserine zwitterion  (intracellular)
   Genes: Toce_1789 or MetaCyc_GHIS_1834_MONOMER

5. acetyl-CoA:L-serine O-acetyltransferase (MNXR4808_i), EC 2.3.1.30
   CoA + O-acetyl-L-serine zwitterion <-> acetyl-CoA(4-) + L-serine  (intracellular)
   Genes: Toce_2115 or MetaCyc_GHIS_2169_MONOMER

6. L-Serine hydro-lyase (MNXR4815_i), EC 4.3.1.17
   2-aminoacrylic acid + H2O <-> L-serine  (intracellular)
   Genes: Toce_1801 or Toce_1802

7. 5-Methylthio-5-deoxy-D-ribose-1-phosphate ketol-isomerase (MNXR3650_i), EC 5.3.1.23
   S-methyl-5-thio-alpha-D-ribose 1-phosphate(2-) <-> S-methyl-5-thio-D-ribulose 1-phosphate(2-)  (intracellular)
   Genes: Toce_1799 or MetaCyc_GHIS_1844_MONOMER

8. S-methyl-5-thio-D-ribulose-1-phosphate hydro-lyase (MNXR3469_i), EC 4.2.1.109
   H2O + 5-(methylsulfanyl)-2,3-dioxopentyl phosphate(2-) <-> S-methyl-5-thio-D-ribulose 1-phosphate(2-)  (intracellular)
   Genes: MetaCyc_GHIS_1844_MONOMER

9. S-methyl-5'-thioadenosine:phosphate S-methyl-5-thio-alpha-D-ribosyl-transferase (MNXR3639_i), EC 2.4.2.28
   adenine + S-methyl-5-thio-alpha-D-ribose 1-phosphate(2-) <-> 5'-S-methyl-5'-thioadenosine + phosphate  (intracellular)
   Genes: Toce_0364 or MetaCyc_GHIS_372_MONOMER

10. Methylthioadenosine methylthioribohydrolase (MNXR55735_i), EC 3.2.2.16, 3.2.2.9
   adenine + 5-S-methyl-5-thio-alpha-D-ribofuranose <-> 5'-S-methyl-5'-thioadenosine + H2O  (intracellular)
   Genes: Toce_1011 or MetaCyc_GHIS_1023_MONOMER

11. S-adenosylmethioninamine:putrescine 3-aminopropyltransferase (MNXR4892_i), EC 2.5.1.16
   H(+) + spermidine(3+) + 5'-S-methyl-5'-thioadenosine <-> putrescine + S-adenosylmethioninaminium  (intracellular)
   Genes: Toce_1149 or MetaCyc_GHIS_1161_MONOMER

12. S-adenosyl-L-methionine carboxy-lyase [(5-deoxy-5-adenosyl)(3-aminopropyl)methylsulfonium-forming] (MNXR484_i), EC 4.1.1.50
   H(+) + S-adenosyl-L-methionine <-> CO(2) + S-adenosylmethioninaminium  (intracellular)
   Genes: Toce_1158 or MetaCyc_GHIS_1170_MONOMER

13. S-adenosylmethioninamine:spermidine 3-aminopropyltransferase (MNXR4895_i), EC 2.5.1.16, 2.5.1.22
   H(+) + 5'-S-methyl-5'-thioadenosine + spermine(4+) <-> spermidine(3+) + S-adenosylmethioninaminium  (intracellular)
   Genes: Toce_1149

14. L-cystathionine L-homocysteine-lyase (deaminating; pyruvate-forming) (MNXR1361_i), EC 4.4.1.8
   H2O + L-cystathionine dizwitterion <-> homocysteine zwitterion + NH4(+) + pyruvate  (intracellular)
   Genes: Toce_0712 or MetaCyc_GHIS_720_MONOMER

15. 5-Methyltetrahydrofolate:L-homocysteine S-methyltransferase (MNXR3495_i), EC 2.1.1.13, 2.1.1.14
   L-methionine zwitterion + (6S)-5,6,7,8-tetrahydrofolate <-> homocysteine zwitterion + 5-methyltetrahydrofolate(2-)  (intracellular)
   Genes: Toce_0796 or Toce_1078 or Toce_1080 or MetaCyc_GHIS_1090_MONOMER or MetaCyc_GHIS_1092_MONOMER

16. S-(5-deoxy-D-ribos-5-yl)-L-homocysteine homocysteine-lyase [(4S)-4,5-dihydroxypentan-2,3-dione-forming] (MNXR4623_i), EC 4.4.1.21
   homocysteine zwitterion + (S)-4,5-dihydroxypentane-2,3-dione <-> S-(5-deoxy-D-ribos-5-yl)-L-homocysteine zwitterion  (intracellular)
   Genes: Toce_1763 or MetaCyc_GHIS_1798_MONOMER

17. S-Adenosyl-L-homocysteine homocysteinylribohydrolase (MNXR579_i), EC 3.2.2.9
   adenine + S-(5-deoxy-D-ribos-5-yl)-L-homocysteine zwitterion <-> S-adenosyl-L-homocysteine + H2O  (intracellular)
   Genes: Toce_1011 or MetaCyc_GHIS_1023_MONOMER

18. S-Adenosyl-L-methionine:L-homocysteine S-methyltransferase (MNXR2929_i), EC 2.1.1.-, 2.1.1.10
   H(+) + S-adenosyl-L-homocysteine + L-methionine zwitterion <-> homocysteine zwitterion + S-adenosyl-L-methionine  (intracellular)
   Genes: Toce_0796 or Toce_1078 or Toce_1080

19. ATP:L-methionine S-adenosyltransferase (MNXR3487_i), EC 2.5.1.6
   H2O + ATP + L-methionine zwitterion <-> diphosphate(3-) + S-adenosyl-L-methionine + phosphate  (intracellular)
   Genes: Toce_0367 or MetaCyc_GHIS_375_MONOMER

20. O-acetyl-L-homoserine:hydrogen sulfide S-(3-amino-3-carboxypropyl)transferase (MNXR30666_i), EC 2.5.1.49, 4.2.99.10, 4.2.99.8
   O-acetyl-L-homoserine zwitterion + hydrogen sulfide <-> homocysteine zwitterion + acetate  (intracellular)
   Genes: Toce_1790 or MetaCyc_GHIS_1835_MONOMER

21. O3-acetyl-L-serine:hydrogen-sulfide 2-amino-2-carboxyethyltransferase (MNXR30965_i), EC 2.5.1.47, 2.5.1.49, 2.5.1.65, 4.2.99.8
   acetate + L-cysteine zwitterion <-> O-acetyl-L-serine zwitterion + hydrogen sulfide  (intracellular)
   Genes: Toce_0711 or Toce_0731 or MetaCyc_GHIS_719_MONOMER or MetaCyc_GHIS_739_MONOMER or MetaCyc_GHIS_1835_MONOMER

22. O3-Acetyl-L-serine acetate-lyase (adding hydrogen sulfide) (MNXR1354_i), EC 2.5.1.47, 2.5.1.48
   H(+) + S-sulfo-L-cysteine + acetate <-> trioxidosulfanidosulfate(1-) + O-acetyl-L-serine zwitterion  (intracellular)
   Genes: MetaCyc_GHIS_719_MONOMER or MetaCyc_GHIS_739_MONOMER or MetaCyc_GHIS_1835_MONOMER

23. 3-Mercaptopyruvate:cyanide sulfurtransferase (MNXR5885_i), EC 2.8.1.2
   pyruvate + trioxidosulfanidosulfate(1-) <-> 3-mercaptopyruvate + HSO(3)(-)  (intracellular)
   Genes: Toce_0087

24. L-cysteine:2-oxoglutarate aminotransferase (MNXR1357_i), EC 2.6.1.1
   2-oxoglutarate + L-cysteine zwitterion <-> 3-mercaptopyruvate + glutamate(1-)  (intracellular)
   Genes: Toce_1173

25. 3-Mercaptolactate:NAD+ oxidoreductase (MNXR31849_i), EC 1.1.1.27
   H(+) + NADH(2-) + 3-mercaptopyruvate <-> NAD(+) + 3-Mercaptolactate  (intracellular)
   Genes: Toce_1441

26. L-Cysteine:2-oxoglutarate aminotransferase (MNXR30967_i), EC 2.6.1.1, 2.6.1.3
   2-oxoglutarate + L-cysteine zwitterion <-> 3-mercaptopyruvate + L-glutamate  (intracellular)
   Genes: Toce_1173

27. L-cysteate:2-oxoglutarate aminotransferase (MNXR31786_i), EC 2.6.1.1
   2-oxoglutarate + L-cysteate(1-) <-> 3-sulfonatopyruvate(2-) + L-glutamate  (intracellular)
   Genes: Toce_1173 or MetaCyc_GHIS_1189_MONOMER or MetaCyc_GHIS_1542_MONOMER

28. 3-sulfino-L-alanine:2-oxoglutarate aminotransferase (MNXR54915_i), EC 2.6.1.-, 2.6.1.1
   2-oxoglutarate + 3-sulfino-L-alanine <-> 3-sulfinyl-pyruvate + L-glutamate  (intracellular)
   Genes: Toce_1173

29. O-acetyl-L-homoserine acetate-lyase (L-homocysteine forming) (MNXR14935_i), EC 2.5.1.49
   H(+) + thioredoxin + trioxidosulfanidosulfate(1-) + O-acetyl-L-homoserine zwitterion <-> homocysteine zwitterion + thioredoxin disulfide + acetate + HSO(3)(-)  (intracellular)
   Genes: Toce_1790

30. Trimethylaminoacetate:L-homosysteine S-methyltransferase (MNXR949_i), EC 2.1.1.5
   homocysteine zwitterion + betaine <-> N,N-dimethylglycine zwitterion + L-methionine zwitterion  (intracellular)
   Genes: Toce_0796 or Toce_1078 or Toce_1080

31. L-methionine methanethiol-lyase (deaminating;2-oxobutanoate-forming) (MNXR3491_i), EC 4.4.1.11
   H2O + L-methionine zwitterion <-> NH4(+) + 2-oxobutanoate + methanethiol  (intracellular)
   Genes: Toce_1559 or MetaCyc_GHIS_1591_MONOMER

32. O-Succinyl-L-homoserine succinate-lyase (deaminating; 2-oxobutanoate-forming) (MNXR4845_i), EC 2.5.1.48, 4.2.99.9
   H(+) + H2O + O-succinyl-L-homoserinate(1-) <-> 2 H(+) + NH4(+) + 2-oxobutanoate + succinate(2-)  (intracellular)
   Genes: MetaCyc_GHIS_720_MONOMER

33. L-Cystine L-Cysteine-lyase (deaminating) (MNXR1351_i), EC 4.4.1.1, 4.4.1.8
   H2O + L-cystine zwitterion <-> NH4(+) + pyruvate + 3-disulfanyl-L-alanine zwitterion  (intracellular)
   Genes: Toce_0712

34. L-Cysteine hydrogen-sulfide-lyase (deaminating; pyruvate-forming) (MNXR32753_i), EC 4.1.99.1, 4.4.1.1, 4.4.1.8
   H2O + L-cysteine zwitterion <-> H(+) + NH4(+) + pyruvate + hydrogen sulfide  (intracellular)
   Genes: Toce_0712

35. O-Succinyl-L-homoserine succinate-lyase (adding cysteine) (MNXR4843_i), EC 2.5.1.48, 4.2.99.9
   H(+) + succinate(2-) + L-cystathionine dizwitterion <-> L-cysteine zwitterion + O-succinyl-L-homoserinate(1-)  (intracellular)
   Genes: MetaCyc_GHIS_720_MONOMER

36. 5-Methyltetrahydropteroyltri-L-glutamate:L-homocysteine S-methyltransferase (MNXR7613_i), EC 2.1.1.14
   homocysteine zwitterion + 5-methyltetrahydropteroyltri-L-glutamate(4-) <-> tetrahydropteroyltri-L-glutamate(4-) + L-methionine zwitterion  (intracellular)
   Genes: Toce_0796 or Toce_1078 or Toce_1080

37. 2-hydroxy-5-(methylthio)-3-oxopent-1-enyl phosphate phosphohydrolase (MNXR57244_i), EC 3.1.3.77, 3.1.3.87
   H2O + 5-(methylsulfanyl)-2,3-dioxopentyl phosphate(2-) <-> H(+) + 1,2-dihydroxy-3-keto-5-methylthiopentene + phosphate  (intracellular)
   Genes: MetaCyc_GHIS_255_MONOMER

38. 1,2-dihydroxy-5-(methylthio)pent-1-en-3-one:oxygen oxidoreductase (formate-forming) (MNXR57228_i), EC 1.13.11.54
   H(+) + 4-methylthio-2-oxobutanoate + formate <-> dioxygen + 1,2-dihydroxy-3-keto-5-methylthiopentene  (intracellular)